1496.897 (emmamglass/PATHGENN): genome-scale metabolic model of Clostridioides difficile
File 1496.897.sbml in the GitHub repository emmamglass/PATHGENN.

The model has 1127 reactions, 1204 metabolites and 1262 genes. Metabolites by compartment: cytosol 1156, extracellular 48.
The model file names no subsystems; reactions are grouped by the subsystem or pathway that their identifiers have in BiGG, VMH, KEGG or MetaCyc, so a group may be only a fragment of its pathway.

Subsystems (reactions, genes):
- Reactions with no subsystem: 92, 186
- Purine metabolism: 79, 112
- Pyrimidine metabolism: 62, 59
- Exchange and demand reactions: 49, 0
- Transport: 41, 0
- Porphyrin and chlorophyll metabolism: 40, 45
- Glycolysis / Gluconeogenesis: 33, 73
- Fatty acid biosynthesis: 33, 16
- Arginine and proline metabolism: 31, 53
- Cysteine and methionine metabolism: 27, 43
- Glycine, serine and threonine metabolism: 24, 35
- Alanine, aspartate and glutamate metabolism: 21, 42
- Fructose and mannose metabolism: 19, 73
- Phenylalanine, tyrosine and tryptophan biosynthesis: 17, 24
- Amino sugar and nucleotide sugar metabolism: 17, 27
- Nicotinate and nicotinamide metabolism: 17, 20
- One carbon pool by folate: 16, 11
- Ubiquinone and other terpenoid-quinone biosynthesis: 16, 28
- Starch and sucrose metabolism: 16, 37
- Pentose phosphate pathway: 16, 33
- Valine, leucine and isoleucine biosynthesis: 16, 7
- Methane metabolism: 15, 28
- Histidine metabolism: 13, 21
- Galactose metabolism: 13, 40
- Pantothenate and CoA biosynthesis: 13, 13
- Glycerophospholipid metabolism: 13, 21
- Folate biosynthesis: 13, 17
- Terpenoid backbone biosynthesis: 12, 14
- Lysine biosynthesis: 12, 37
- Phenylalanine metabolism: 11, 36
- Biosynthesis of unsaturated fatty acids: 11, 5
- Tryptophan metabolism: 10, 11
- Pyruvate metabolism: 10, 26
- Vitamin B6 metabolism: 10, 4
- Glyoxylate and dicarboxylate metabolism: 9, 19
- Thiamine metabolism: 9, 16
- Propanoate metabolism: 9, 17
- Riboflavin metabolism: 9, 15
- Fatty Acid Degradation: 8, 17
- Selenocompound metabolism: 8, 26
- Butanoate metabolism: 8, 19
- Pentose and glucuronate interconversions: 8, 16
- Glycerolipid metabolism: 8, 14
- Drug metabolism - other enzymes: 8, 13
- Glutathione metabolism: 8, 8
- Nitrogen metabolism: 7, 18
- Chloroalkane and chloroalkene degradation: 7, 9
- Chlorocyclohexane and chlorobenzene degradation: 7, 4
- Valine, leucine and isoleucine degradation: 6, 3
- Peptidoglycan biosynthesis: 6, 10
- Streptomycin biosynthesis: 6, 17
- Citrate cycle (TCA cycle): 6, 7
- Glucosinolate biosynthesis: 6, 1
- Toluene degradation: 6, 4
- Cyanoamino acid metabolism: 5, 5
- Benzoate degradation: 5, 11
- beta-Alanine metabolism: 4, 4
- Aminobenzoate degradation: 4, 8
- Lysine degradation: 4, 4
- D-Arginine and D-ornithine metabolism: 4, 4
- Phenylpropanoid biosynthesis: 4, 4
- Lipopolysaccharide biosynthesis: 4, 4
- Sulfur metabolism: 4, 6
- D-Glutamine and D-glutamate metabolism: 4, 5
- fatty acid beta-oxidation II (peroxisome): 3, 6
- Taurine and hypotaurine metabolism: 3, 5
- D-Alanine metabolism: 3, 6
- Monoterpenoid biosynthesis: 3, 1
- Limonene and pinene degradation: 3, 4
- Ascorbate and aldarate metabolism: 3, 13
- Biotin metabolism: 3, 4
- Lipoic acid metabolism: 3, 4
- Styrene degradation: 3, 6
- Sphingolipid metabolism: 3, 3
- Carbon fixation pathways in prokaryotes: 3, 3
- Drug metabolism - cytochrome P450: 3, 2
- Fluorobenzoate degradation: 3, 3
- molybdenum cofactor biosynthesis: 2, 9
- Carbon fixation in photosynthetic organisms: 2, 8
- Caprolactam degradation: 2, 4
- Synthesis and degradation of ketone bodies: 2, 2
- Inositol phosphate metabolism: 2, 3
- Naphthalene degradation: 2, 5
- Tyrosine metabolism: 2, 7
- Phosphonate and phosphinate metabolism: 2, 2
- Fatty acid elongation: 2, 5
- Butirosin and neomycin biosynthesis: 2, 3
- Arachidonic acid metabolism: 2, 1
- dTDP-3-acetamido-alpha-D-fucose biosynthesis: 2, 2
- superpathway of seleno-compound metabolism: 1, 3
- Biosynthesis of ansamycins: 1, 6
- S-methyl-5'-thioadenosine degradation III: 1, 5
- citrate lyase activation: 1, 1
- pyruvate fermentation to acetate and lactate I: 1, 5
- superpathway of cytosolic glycolysis (plants), pyruvate dehydrogenase and TCA cycle: 1, 2
- Carotenoid biosynthesis: 1, 1
- Tropane, piperidine and pyridine alkaloid biosynthesis: 1, 2
- Ether lipid metabolism: 1, 1
- glycerol degradation V: 1, 3
- nylon-6 oligomer degradation: 1, 1
- enterobacterial common antigen biosynthesis: 1, 1
- Steroid degradation: 1, 1
- cyanate degradation: 1, 2
- Metabolism of xenobiotics by cytochrome P450: 1, 2
- Retinol metabolism: 1, 2
- trehalose degradation I (low osmolarity): 1, 6
- vancomycin resistance I: 1, 1
- Geraniol degradation: 1, 1
- superpathway of (Kdo)2-lipid A biosynthesis: 1, 3
- Biosynthesis of siderophore group nonribosomal peptides: 1, 1
- Biosynthesis of vancomycin group antibiotics: 1, 2
- Biosynthesis of 12-, 14- and 16-membered macrolides: 1, 1
- Aminoacyl-tRNA biosynthesis: 1, 1
- Xylene degradation: 1, 1
- Steroid hormone biosynthesis: 1, 1
- C5-Branched dibasic acid metabolism: 1, 1
- acetyl-CoA fermentation to butanoate II: 1, 1
- N-Glycan biosynthesis: 1, 2
- L-proline biosynthesis II (from arginine): 1, 0
- iron reduction and absorption: 1, 0
- L-lysine biosynthesis I: 1, 0
- L-methionine biosynthesis IV (archaea): 1, 0
- 1,3-propanediol biosynthesis (engineered): 1, 0
- assimilatory sulfate reduction II: 1, 0

Biomass reaction Biomass Reaction: 0.4 Protein biosynthesis + 0.15 RNA transcription + 0.05 DNA replication + 0.05 Lipid + 0.2 Cofactor Pool + 20 H2O + 20 ATP => Biomass + 20 ADP + 20 Phosphate